dimethyl sulfide biosynthesis from methionine in an organism or community that the file does not name
Subsystem of GCF_000203855.3_ASM20385v3_genomic (zimmmermann-kogadeeva-group/GEMsembler), a genome-scale metabolic model of an organism or community that the file does not name. It holds 4 reactions and 3 genes.

1. L-methionine methanethiol-lyase (deaminating;2-oxobutanoate-forming), EC 4.4.1.11
   H2O + L-Methionine → NH3 + MTTL + 2-Oxobutyrate  (cytosol)
   Genes: NC_004567.2_230756_229623 or NC_004567.2_2264337_2263063 or NC_004567.2_2346458_2345367

2. Selenomethionine methanethiol-lyase (deaminating), EC 4.4.1.1, 4.2.1.15
   H2O + Selenomethionine ⇌ NH3 + 2-Oxobutyrate + Methaneselenol  (cytosol)
   Genes: NC_004567.2_230756_229623 or NC_004567.2_2346458_2345367 or NC_004567.2_2264337_2263063

3. L-methionine methanethiol-lyase, EC 4.4.1.11
   L-Methionine ⇌ MTTL + 2-Aminobut-2-enoate  (cytosol)
   Genes: NC_004567.2_230756_229623 or NC_004567.2_2264337_2263063 or NC_004567.2_2346458_2345367

4. 2-Aminobut-2-enoate aminohydrolase (spontaneous), EC 4.4.1.1, 4.2.1.15
   H2O + 2-Aminobut-2-enoate → NH3 + 2-Oxobutyrate  (cytosol)
   Genes: NC_004567.2_230756_229623 or NC_004567.2_2346458_2345367 or NC_004567.2_2264337_2263063